One subsystem of AGORA 1.03 Bifidobacterium longum E18, a genome-scale metabolic model of Bifidobacterium longum E18: 8 reactions and 9 genes.

1. Alanine Racemase, EC 5.1.1.1
   L-alanine <=> D-alanine  (cytosol)
   Genes: 1322347.3.peg.488

2. D-alanine--D-alanine ligase (EC 6.3.2.4)
   2 D-alanine + ATP => ADP + D-Alanyl-D-alanine + H+ + phosphate  (cytosol)
   Genes: 1322347.3.peg.271

3. argininosuccinate synthase, reversible
   L-aspartate(1-) + ATP + L-citrulline <=> AMP + N(omega)-(L-Arginino)succinate + H+ + Diphosphate  (cytosol)
   Genes: 1322347.3.peg.595

4. Argininosuccinate Lyase, EC 4.3.2.1
   N(omega)-(L-Arginino)succinate <=> L-argininium(1+) + Fumarate  (cytosol)
   Genes: 1322347.3.peg.597

5. Asparagine Synthase (Glutamine-Hydrolysing), EC 6.3.5.4
   L-aspartate(1-) + ATP + L-glutamine + H2O => AMP + L-asparagine + L-glutamate(1-) + H+ + Diphosphate  (cytosol)

6. Aspartate Transaminase, EC 2.6.1.1
   2-Oxoglutarate + L-aspartate(1-) <=> L-glutamate(1-) + Oxaloacetate  (cytosol)
   Genes: 1322347.3.peg.14 or 1322347.3.peg.998 or 1322347.3.peg.1993 or 1322347.3.peg.1149

7. asparagine synthetase, EC 6.3.1.1, 6.3.5.4
   L-aspartate(1-) + ATP + Ammonium => AMP + L-asparagine + H+ + Diphosphate  (cytosol)

8. L-aspartase, EC 4.3.1.1
   L-aspartate(1-) => Fumarate + Ammonium  (cytosol)
   Genes: 1322347.3.peg.278

Genes: 1322347.3.peg.271, 1322347.3.peg.488, 1322347.3.peg.597, 1322347.3.peg.595, 1322347.3.peg.278, 1322347.3.peg.14, 1322347.3.peg.998, 1322347.3.peg.1993, 1322347.3.peg.1149

Subsystem: Alanine and aspartate metabolism